# Selenocompound metabolism - Pseudonocardia sp. EC080610-09
KEGG pathway pseq00450
Organism: Pseudonocardia sp. EC080610-09 (Prokaryotes > Bacteria > Actinomycetota > Pseudonocardia)
The steps and any description are KEGG's general ones. This genome's genes are matched to them by orthology.
Class: Metabolism > Metabolism of other amino acids

Reactions
* L-Selenocysteine => L-Alanine + Hydrogen selenide. L-Selenocysteine + Reduced acceptor <=> Hydrogen selenide + L-Alanine + Acceptor (R03599, EC 4.4.1.16). Catalysed by cysteine desulfurase / selenocysteine lyase: AD006_17105.
* Hydrogen selenide => Selenophosphoric acid. ATP + Hydrogen selenide + H2O <=> AMP + Selenophosphoric acid + Orthophosphate (R03595, EC 2.7.9.3). Catalysed by selenide, water dikinase: AD006_27510.
* L-Seryl-tRNA(Sec) + Selenophosphoric acid => L-Selenocysteinyl-tRNA(Sec). L-Seryl-tRNA(Sec) + Selenophosphoric acid <=> L-Selenocysteinyl-tRNA(Sec) + Orthophosphate (R08219, EC 2.9.1.1). Catalysed by L-seryl-tRNA(Ser) seleniumtransferase: AD006_27520.
* Selenate => Adenylyl selenate. ATP + Selenate <=> Diphosphate + Adenylyl selenate (R04929, EC 2.7.7.4). Catalysed by sulfate adenylyltransferase subunit 1: AD006_13705; sulfate adenylyltransferase subunit 2: AD006_13710.
* Se-Methyl-L-selenocysteine => Methaneselenol. Se-Methyl-L-selenocysteine + H2O <=> Pyruvate + Ammonia + Methaneselenol (R09366, EC 4.4.1.1). Catalysed by cystathionine gamma-lyase: AD006_11790.
* L-Selenocysteine => L-Selenocystathionine. O-Phosphorylhomoserine + L-Selenocysteine <=> L-Selenocystathionine + Orthophosphate (R04944, EC 2.5.1.48). Catalysed by cystathionine gamma-synthase: AD006_01630.
* L-Selenocystathionine => Selenohomocysteine. L-Selenocystathionine + H2O <=> Selenohomocysteine + Ammonia + Pyruvate (R04941, EC 4.4.1.13). Catalysed by cysteine-S-conjugate beta-lyase: AD006_10015.
* Selenohomocysteine => L-Selenomethionine. Selenohomocysteine + 5-Methyltetrahydropteroyltri-L-glutamate <=> L-Selenomethionine + Tetrahydropteroyltri-L-glutamate (R09365, EC 2.1.1.13, 2.1.1.14). Catalysed by 5-methyltetrahydrofolate--homocysteine methyltransferase: metH (AD006_18655); 5-methyltetrahydropteroyltriglutamate--homocysteine methyltransferase: AD006_08040.
* L-Selenomethionine => Methaneselenol. L-Selenomethionine + H2O <=> Methaneselenol + Ammonia + 2-Oxobutanoate (R04770, EC 4.4.1.1). Catalysed by cystathionine gamma-lyase: AD006_11790.
* L-Selenomethionine => Selenomethionyl-tRNA(Met). ATP + L-Selenomethionine + tRNA(Met) <=> AMP + Diphosphate + Selenomethionyl-tRNA(Met) (R04773, EC 6.1.1.10). Catalysed by methionyl-tRNA synthetase: AD006_01995.
* L-Selenocysteine => L-Selenocystathionine. O-Succinyl-L-homoserine + L-Selenocysteine <=> L-Selenocystathionine + Succinate (R04946, EC 2.5.1.48). Catalysed by cystathionine gamma-synthase: AD006_01630.
* Selenate => Selenite. Selenite + H2O + Ferricytochrome c <=> Selenate + Ferrocytochrome c (R07229, EC 1.97.1.9). Catalysed by putative selenate reductase molybdopterin-binding subunit: AD006_20810.
* Selenite => Hydrogen selenide. Hydrogen selenide + 3 NADP+ + 3 H2O <=> Selenite + 3 NADPH + 5 H+ (R03596, EC 1.8.1.9). Catalysed by thioredoxin reductase (NADPH): AD006_21150, AD006_05625.
* Methylselenic acid => Methaneselenol. 2 NADPH + 2 H+ + Methylselenic acid <=> 2 NADP+ + 2 H2O + Methaneselenol (R09372, EC 1.8.1.9). Catalysed by thioredoxin reductase (NADPH): AD006_21150, AD006_05625.
